Galactose metabolism in Serratia rubidaea NBRC 103169
Subsystem of AGORA2 Serratia rubidaea NBRC 103169, a genome-scale metabolic model of Serratia rubidaea NBRC 103169, version 2.01. It holds 9 reactions and 12 genes.

- 2-Dehydro-3-deoxy-D-galactonate + ATP -> 2-Dehydro-3-deoxy-D-galactonate 6-phosphate + ADP + H+ in the cytosol. 2-dehydro-3-deoxygalactonokinase (EC 2.7.1.58), encoded by SR2_RS09300. MetaNetX MNXR33792.
- 2-Dehydro-3-deoxy-D-galactonate 6-phosphate <-> Glyceraldehyde 3-phosphate + Pyruvate in the cytosol. 2-dehydro-3-deoxy-6-phosphogalactonate aldolase (EC 4.1.2.21), encoded by SR2_RS09295. MetaNetX MNXR55208.
- D-Tagatose 1,6-biphosphate <-> Dihydroxyacetone phosphate + Glyceraldehyde 3-phosphate in the cytosol. Tagatose-bisphosphate aldolase (EC 4.1.2.40), encoded by SR2_RS00985. MetaNetX MNXR51075.
- H2O + Lactose -> D-Galactose + D-glucose in the cytosol. b-galactosidase (EC 3.2.1.23), encoded by SR2_RS16205. MetaNetX MNXR93705.
- ATP + D-Galactose -> ADP + D-galactopyranose 1-phosphate + H+ in the cytosol. Galactokinase (EC 2.7.1.6), encoded by SR2_RS07925. MetaNetX MNXR32659.
- D-galactopyranose 1-phosphate + H+ + UTP <-> Diphosphate + UDP-D-galactose(2-) in the cytosol. Galactose-1-Phosphate Uridylyltransferase (EC 2.7.7.10, 2.7.7.64), encoded by SR2_RS07920. Rhea 14212; KEGG R00502; MetaNetX MNXR100014.
- UDPglucose <-> UDP-D-galactose(2-) in the cytosol. UDPglucose 4-Epimerase (EC 5.1.3.2), encoded by SR2_RS00495 or SR2_RS10815 or SR2_RS06505. KEGG R00291; MetaNetX MNXR105057.
- D-galactopyranose 1-phosphate + UDPglucose <-> D-Glucose 1-phosphate + UDP-D-galactose(2-) in the cytosol. UDPglucose-Hexose-1-Phosphate Uridylyltransferase (EC 2.7.7.12), no gene assigned. KEGG R00955; MetaNetX MNXR105090.
- D-Glucose 1-phosphate + H+ + UTP <-> Diphosphate + UDPglucose in the cytosol. UTP-Glucose-1-Phosphate Uridylyltransferase (EC 2.7.7.9), encoded by SR2_RS01625 or SR2_RS06600 or SR2_RS06605. MetaNetX MNXR69105.

Genes: SR2_RS09300, SR2_RS09295, SR2_RS07925, SR2_RS07920, SR2_RS01625, SR2_RS06600, SR2_RS06605, SR2_RS16205, SR2_RS00985, SR2_RS00495, SR2_RS10815, SR2_RS06505